Transport in an organism or community that the file does not name (part 2 of 2)
Subsystem of Leaf41 (apachecolab/GEM-Generation-Pipeline), a genome-scale metabolic model of an organism or community that the file does not name. It holds 189 reactions and 87 genes.

- D-Ribose [extracellular space] <-> D-Ribose [periplasm]. Ribose transport via diffusion (extracellular to periplasm), no gene assigned. MetaNetX MNXR104036.
- ATP [cytosol] + H_2O [cytosol] + Spermidine [extracellular space] -> ADP [cytosol] + H+ [cytosol] + Phosphate [cytosol] + Spermidine [cytosol]. Spermidine transport via ABC system (EC 3.6.3.31), encoded by WP_056850957.1. Rhea 29999, 30000; MetaNetX MNXR104494.
- ATP [cytosol] + H_2O [cytosol] + Sulfate [extracellular space] -> ADP [cytosol] + H+ [cytosol] + Phosphate [cytosol] + Sulfate [cytosol]. Sulfate transport via ABC system (EC 3.6.3.25), encoded by WP_008245473.1 or WP_056849549.1 or WP_056850010.1 or WP_056850957.1 or (WP_008245473.1 and WP_056849549.1). Rhea 10192, 10193; MetaNetX MNXR104655.
- ATP [cytosol] + H_2O [cytosol] + Thiamin [extracellular space] -> ADP [cytosol] + H+ [cytosol] + Phosphate [cytosol] + Thiamin [cytosol]. Thiamine transport via ABC system, encoded by WP_056849341.1. MetaNetX MNXR104827.
- Thiamin [extracellular space] <-> Thiamin [cytosol]. Thiamine transprot (passive - red blood cell), no gene assigned. MetaNetX MNXR151498.
- ATP [cytosol] + H_2O [cytosol] + Thiosulfate [extracellular space] -> ADP [cytosol] + H+ [cytosol] + Phosphate [cytosol] + Thiosulfate [cytosol]. Thiosulfate transport via ABC system (EC 3.6.3.25), encoded by WP_008245473.1 or WP_056849549.1 or (WP_008245473.1 and WP_056849549.1). Rhea 29871, 29872; MetaNetX MNXR104964.
- ATP [cytosol] + H_2O [cytosol] + Zinc [cytosol] -> ADP [cytosol] + H+ [cytosol] + Phosphate [cytosol] + Zinc [periplasm]. Zinc (Zn+2) ABC transporter, efflux (periplasm) (EC 3.6.3.5), encoded by WP_056849529.1. Rhea 20621, 20622; MetaNetX MNXR105277.
- ATP [cytosol] + H_2O [cytosol] + Zinc [extracellular space] -> ADP [cytosol] + H+ [cytosol] + Phosphate [cytosol] + Zinc [cytosol]. Zinc transport via ABC system (EC 3.6.3.5), encoded by WP_056848324.1 or WP_056849529.1 or WP_056849549.1 or WP_056851251.1. Rhea 29795, 29796; MetaNetX MNXR105281.
- Butyrate (n-C4:0) [periplasm] + H+ [periplasm] -> Butyrate (n-C4:0) [cytosol] + H+ [cytosol]. Butyrate transport via proton symport, reversible (periplasm), no gene assigned. MetaNetX MNXR96353.
- Benzoate [extracellular space] <-> Benzoate [cytosol]. Benzoate transport (diffusion), spontaneous (no gene). Rhea 32811, 32812; MetaNetX MNXR96370.
- Benzoate [extracellular space] <-> Benzoate [periplasm]. Benzoate transport via diffusion (extracellular to periplasm), encoded by WP_056848413.1 or WP_056848981.1. Rhea 32811, 32812; MetaNetX MNXR96370.
- Calcium [extracellular space] <-> Calcium [periplasm]. Calcium (Ca+2) transport via diffusion (extracellular to periplasm) (EC 3.6.3.8), encoded by WP_056848413.1 or WP_056848981.1. Rhea 29671, 29672; MetaNetX MNXR96436.
- 1,5-Diaminopentane [cytosol] + H+ [periplasm] + L-Lysine [periplasm] -> 1,5-Diaminopentane [periplasm] + H+ [cytosol] + L-Lysine [cytosol]. Lysine/Cadaverine antiporter (periplasm), no gene assigned. MetaNetX MNXR96445.
- Choline [extracellular space] <-> Choline [periplasm]. Choline transport via diffusion (extracellular to periplasm), no gene assigned. Rhea 32751, 32752; MetaNetX MNXR96693.
- CO_2 [extracellular space] <-> CO_2 [cytosol]. CO2 transporter via diffusion, spontaneous (no gene). MetaNetX MNXR96810.
- CO_2 [periplasm] <-> CO_2 [cytosol]. CO2 transporter via diffusion (periplasm), spontaneous (no gene). MetaNetX MNXR96810.
- CO_2 [extracellular space] <-> CO_2 [periplasm]. CO2 transport via diffusion (extracellular to periplasm), encoded by WP_056848413.1 or WP_056848981.1 (can also be spontaneous). MetaNetX MNXR96810.
- L-Carnitine [extracellular space] <-> L-Carnitine [periplasm]. L-carnitine transport via diffusion (extracellular to periplasm), no gene assigned. Rhea 34959, 34960; MetaNetX MNXR96906.
- Cytosine [extracellular space] + H+ [extracellular space] -> Cytosine [cytosol] + H+ [cytosol]. Cytosine transport in via proton symport, no gene assigned. Rhea 29935, 29936; MetaNetX MNXR96929.
- Hydrogen cyanide [extracellular space] <-> Hydrogen cyanide [periplasm]. Cyanide transport via diffusion (extracellular to periplasm), no gene assigned. MetaNetX MNXR96957.
- Deoxyadenosine [extracellular space] <-> Deoxyadenosine [periplasm]. Deoxyadenosine transport via diffusion (extracellular to periplasm), no gene assigned. MetaNetX MNXR97081.
- D-Alanine [periplasm] + H+ [periplasm] -> D-Alanine [cytosol] + H+ [cytosol]. D-alanine transport in via proton symport (periplasm), no gene assigned. Rhea 28903, 28904; MetaNetX MNXR97135.
- D Arabinose [periplasm] + H+ [periplasm] -> D Arabinose [cytosol] + H+ [cytosol]. D-arabinose transport via proton symport (periplasm), no gene assigned. MetaNetX MNXR97148.
- Deoxycytidine [extracellular space] <-> Deoxycytidine [periplasm]. Deoxycytidine transport via diffusion (extracellular to periplasm), no gene assigned. MetaNetX MNXR97208.
- Dodecanoate (n-C12:0) [extracellular space] -> Dodecanoate (n-C12:0) [periplasm]. Fatty acid (dodecanoate) transport via facilitated irreversible diffusion (extracellular to periplasm), encoded by WP_056849504.1. MetaNetX MNXR97211.
- Deoxyguanosine [extracellular space] <-> Deoxyguanosine [periplasm]. Deoxyguanosine transport via diffusion (extracellular to periplasm), no gene assigned. MetaNetX MNXR97324.
- Deoxyguanosine [periplasm] + H+ [periplasm] -> Deoxyguanosine [cytosol] + H+ [cytosol]. Deoxyguanosine transport in via proton symport (periplasm), encoded by WP_056848786.1. MetaNetX MNXR97325.
- Deoxyinosine [extracellular space] <-> Deoxyinosine [periplasm]. Deoxyinosine transport via diffusion (extracellular to periplasm), no gene assigned. MetaNetX MNXR97466.
- Deoxyinosine [periplasm] + H+ [periplasm] -> Deoxyinosine [cytosol] + H+ [cytosol]. Deoxyinosine transport in via proton symport (periplasm), encoded by WP_056848786.1. Rhea 29971, 29972; MetaNetX MNXR97465.
- Deoxyuridine [extracellular space] <-> Deoxyuridine [periplasm]. Deoxyuridine transport via diffusion (extracellular to periplasm), no gene assigned. MetaNetX MNXR97819.
- Deoxyuridine [periplasm] + H+ [periplasm] -> Deoxyuridine [cytosol] + H+ [cytosol]. Deoxyuridine transport in via proton symport (periplasm), encoded by WP_056848786.1. Rhea 29967, 29968; MetaNetX MNXR97820.
- Ethanol [extracellular space] <-> Ethanol [periplasm]. Ethanol transport via diffusion (extracellular to periplasm), encoded by WP_056848413.1 or WP_056848981.1. Rhea 35267, 35268; MetaNetX MNXR97980.
- Ethanol [periplasm] <-> Ethanol [cytosol]. Ethanol reversible transport via diffusion (periplasm), spontaneous (no gene). Rhea 35267, 35268; MetaNetX MNXR97980.
- Iron (II) [extracellular space] -> Iron (II) [cytosol]. Iron  II  transport, encoded by WP_010600239.1 or WP_056849292.1 or WP_056850688.1 or WP_056851311.1. Rhea 28486, 28487; MetaNetX MNXR99505.
- Iron (II) [extracellular space] <-> Iron (II) [periplasm]. Iron (II) transport via diffusion (extracellular to periplasm), encoded by WP_056848351.1 or WP_056848413.1 or WP_056848981.1. Rhea 28486, 28487; MetaNetX MNXR99505.
- Formate [extracellular space] <-> Formate [periplasm]. Formate transport via diffusion (extracellular to periplasm), encoded by WP_056848413.1 or WP_056848981.1. Rhea 29679, 29680; MetaNetX MNXR99620.
- Fumarate [periplasm] + 2 H+ [periplasm] -> Fumarate [cytosol] + 2 H+ [cytosol]. Fumarate transport via proton symport (2 H) (periplasm), encoded by WP_200926421.1. Rhea 29331, 29332; MetaNetX MNXR153630.
- Fumarate [extracellular space] + H+ [extracellular space] -> Fumarate [cytosol] + H+ [cytosol]. Fumarate reversible transport via symport, encoded by WP_056848718.1. MetaNetX MNXR99713.
- Galactitol [extracellular space] + Phosphoenolpyruvate [cytosol] -> Galactitol 1-phosphate [cytosol] + Pyruvate [cytosol]. Galactitol transport via PEP:Pyr PTS, no gene assigned. MetaNetX MNXR100018.
- D-Gluconate [extracellular space] + H+ [extracellular space] -> D-Gluconate [cytosol] + H+ [cytosol]. D-gluconate transport via proton symport, reversible, encoded by WP_056851634.1. Rhea 28831, 28832; MetaNetX MNXR100209.
- D-Glucose [extracellular space] + H+ [extracellular space] -> D-Glucose [cytosol] + H+ [cytosol]. D-glucose transport in via proton symport, encoded by WP_056849396.1 or WP_235527329.1. MetaNetX MNXR100238.
- L-Glutamine [extracellular space] <-> L-Glutamine [periplasm]. L-glutamine transport via diffusion (extracellular to periplasm), no gene assigned. MetaNetX MNXR100259.
- L-Glutamate [extracellular space] + H+ [extracellular space] -> L-Glutamate [cytosol] + H+ [cytosol]. L glutamate transport via proton symport  reversible, encoded by WP_200926421.1. MetaNetX MNXR100300.
- Glycine betaine [extracellular space] <-> Glycine betaine [periplasm]. Glycine betaine transport via diffusion (extracellular to periplasm), no gene assigned. Rhea 28943, 28944; MetaNetX MNXR100317.
- Glycerol [cytosol] <-> Glycerol [extracellular space]. Glycerol transport via channel, encoded by WP_056848844.1. Rhea 29675, 29676; MetaNetX MNXR100343.
- Glycerol [extracellular space] <-> Glycerol [periplasm]. Glycerol transport via diffusion (extracellular to periplasm), encoded by WP_056848413.1 or WP_056848981.1. Rhea 29675, 29676; MetaNetX MNXR100343.
- Glycerol [cytosol] <-> Glycerol [periplasm]. Glycerol transport via channel (periplasm), spontaneous (no gene). Rhea 29675, 29676; MetaNetX MNXR100343.
- Guanine [extracellular space] <-> Guanine [cytosol]. Guanine transport, encoded by WP_200926312.1. MetaNetX MNXR191959.
- Hydrogen peroxide [extracellular space] <-> Hydrogen peroxide [periplasm]. Hydrogen peroxide transport via diffusion (external), spontaneous (no gene). MetaNetX MNXR98640.
- H_2O [extracellular space] <-> H_2O [periplasm]. H2O transport via diffusion (extracellular to periplasm), encoded by WP_056848413.1 or WP_056848981.1 or WP_056851111.1 (can also be spontaneous). Rhea 29667, 29668; MetaNetX MNXR98641.
- Hexadecanoate (n-C16:0) [extracellular space] -> Hexadecanoate (n-C16:0) [periplasm]. Hexadecanoate transport via facilitated irreversible diffusion (extracellular to periplasm), encoded by WP_056849504.1. Rhea 45256, 45257; MetaNetX MNXR99101.
- H+ [periplasm] + Hexadecanoate (n-C16:0) [periplasm] -> H+ [cytosol] + Hexadecanoate (n-C16:0) [cytosol]. Hexadecanoate transport via proton symport, no gene assigned. MetaNetX MNXR100583.
- Hexadecenoate (n-C16:1) [extracellular space] -> Hexadecenoate (n-C16:1) [periplasm]. Hexadecenoate transport via facilitated irreversible diffusion (extracellular to periplasm), encoded by WP_056849504.1. MetaNetX MNXR99102.
- L-Histidine [extracellular space] <-> L-Histidine [periplasm]. L-histidine transport via diffusion (extracellular to periplasm), no gene assigned. MetaNetX MNXR100649.
- 4-Aminobutanal [cytosol] <-> 4-Aminobutanal [extracellular space]. HMR 9638, no gene assigned. MetaNetX MNXR94992.
- H+ [periplasm] + L-Idonate [periplasm] -> H+ [cytosol] + L-Idonate [cytosol]. L-idonate transport via proton symport, reversible (periplasm) (EC 3.6.3), encoded by WP_056851634.1. Rhea 29571, 29572; MetaNetX MNXR100803.
- L-Isoleucine [extracellular space] <-> L-Isoleucine [periplasm]. L-isoleucine transport via diffusion (extracellular to periplasm), encoded by WP_056848413.1 or WP_056848981.1. MetaNetX MNXR100824.
- H+ [periplasm] + Indole [periplasm] -> H+ [cytosol] + Indole [cytosol]. Indole transport via proton symport, irreversible (periplasm), encoded by WP_056848304.1 or (WP_056848303.1 and WP_056850246.1) or (WP_056850246.1 and WP_056850935.1) or (WP_056848303.1 and WP_056850246.1 and WP_056850935.1). Rhea 29227, 29228; MetaNetX MNXR145296.
- Cytidine + ITP -> CMP + H+ + IDP in the cytosol. ITP:cytidine 5'-phosphotransferase (EC 2.7.1.48), encoded by WP_235527334.1. KEGG R00962; MetaNetX MNXR189682.
- H+ [extracellular space] + Lactose [extracellular space] -> H+ [cytosol] + Lactose [cytosol]. Lactose transport via proton symport, no gene assigned. Rhea 28867, 28868; MetaNetX MNXR188315.
- 2 H+ [periplasm] + L-Malate [periplasm] -> 2 H+ [cytosol] + L-Malate [cytosol]. Malate transport via proton symport (2 H) (periplasm), encoded by WP_200926421.1. Rhea 29339, 29340; MetaNetX MNXR101370.
- H+ [extracellular space] + L-Malate [extracellular space] -> H+ [cytosol] + L-Malate [cytosol]. L malate reversible transport via proton symport, encoded by WP_056848718.1. MetaNetX MNXR101372.
- Methanol [extracellular space] <-> Methanol [periplasm]. Methanol transport via diffusion (extracellular to periplasm), encoded by WP_056848413.1 or WP_056848981.1 (can also be spontaneous). Rhea 34871, 34872; MetaNetX MNXR101464.
- Methanol [periplasm] <-> Methanol [cytosol]. Methanol reversible transport via diffusion (periplasm), spontaneous (no gene). Rhea 34871, 34872; MetaNetX MNXR101464.
- L-Methionine [extracellular space] <-> L-Methionine [periplasm]. L-methionine transport via diffusion (extracellular to periplasm), no gene assigned. MetaNetX MNXR101493.
- H+ [extracellular space] + Manganese [extracellular space] -> H+ [cytosol] + Manganese [cytosol]. Manganese transport in via proton symport, encoded by WP_056850312.1. Rhea 29007, 29008; MetaNetX MNXR101681.
- Sodium [extracellular space] -> Sodium [cytosol]. Sodium transport (uniport), encoded by WP_056851337.1 or WP_235527329.1. Rhea 34963, 34964; MetaNetX MNXR101804.
- H+ [extracellular space] + Sodium [cytosol] -> H+ [cytosol] + Sodium [extracellular space]. Sodium proton antiporter  HNA is 11, encoded by WP_056849852.1 or WP_056851337.1 or WP_056851533.1 or WP_082454977.1. Rhea 29419, 29420; MetaNetX MNXR101803.
- Sodium [extracellular space] <-> Sodium [periplasm]. Sodium transport via diffusion (extracellular to periplasm), encoded by WP_056848413.1 or WP_056848981.1. Rhea 34963, 34964; MetaNetX MNXR101804.
- Ammonium [extracellular space] <-> Ammonium [cytosol]. Ammonia reversible transport, encoded by WP_056849407.1. Rhea 28747, 28748; MetaNetX MNXR101950.
- Ammonium [extracellular space] <-> Ammonium [periplasm]. Ammonia transport via diffusion (extracellular to periplasm), encoded by WP_056848413.1 or WP_056848981.1 (can also be spontaneous). Rhea 28747, 28748; MetaNetX MNXR101950.
- Ammonium [periplasm] <-> Ammonium [cytosol]. Ammonia reversible transport (periplasm), spontaneous (no gene). Rhea 28747, 28748; MetaNetX MNXR101950.
- NMN [extracellular space] <-> NMN [periplasm]. NMN transport via diffusion (extracellular to periplasm), no gene assigned. Rhea 28482, 28483; MetaNetX MNXR101972.
- NMN [periplasm] -> NMN [cytosol]. NMN permease (periplasm), encoded by WP_056848288.1. Rhea 28482, 28483; MetaNetX MNXR101972.
- O_2 [extracellular space] <-> O_2 [periplasm]. Oxygen transport via diffusion (extracellular to periplasm), spontaneous (no gene). MetaNetX MNXR102090.
- O_2 [periplasm] <-> O_2 [cytosol]. O2 transport via diffusion (periplasm), spontaneous (no gene). MetaNetX MNXR102090.
- H+ [periplasm] + Octadecanoate (n-C18:0) [periplasm] -> H+ [cytosol] + Octadecanoate (n-C18:0) [cytosol]. Octadecanoate transport via proton symport, no gene assigned. MetaNetX MNXR102142.
- Oxalate [extracellular space] <-> Oxalate [periplasm]. Oxalate:Formate antiporter (extracellular to periplasm), encoded by WP_056848413.1 or WP_056848981.1. MetaNetX MNXR102238.
- Protoheme [periplasm] -> Protoheme [extracellular space]. Protoheme transport irreversible out via diffusion (periplasm to extracellular), no gene assigned. MetaNetX MNXR102625.
- Protoheme [extracellular space] <-> Protoheme [cytosol]. Heme transport, no gene assigned. MetaNetX MNXR102625.
- Propionate (n-C3:0) [extracellular space] <-> Propionate (n-C3:0) [periplasm]. Propionate transport via diffusion, encoded by WP_056848413.1 or WP_056848981.1. MetaNetX MNXR103094.
- H+ [periplasm] + Propionate (n-C3:0) [periplasm] -> H+ [cytosol] + Propionate (n-C3:0) [cytosol]. H+/Propionate symporter (periplasm), no gene assigned. MetaNetX MNXR103092.
- H+ [extracellular space] + L-Proline [extracellular space] -> H+ [cytosol] + L-Proline [cytosol]. L proline reversible transport via proton symport, encoded by WP_056848096.1. Rhea 28963, 28964; MetaNetX MNXR146138.
- ATP + H+ + Pantetheine 4'-phosphate -> Dephospho-CoA + Diphosphate in the cytosol. Pantetheine-phosphate adenylyltransferase (EC 2.7.7.3), encoded by WP_056850396.1. Rhea 19801, 19802; KEGG R03035; MetaNetX MNXR190696.
- H+ [periplasm] + Pyruvate [periplasm] -> H+ [cytosol] + Pyruvate [cytosol]. Pyruvate reversible transport via proton symport (periplasm), no gene assigned. MetaNetX MNXR103385.
- H+ [extracellular space] + D-Sorbitol [extracellular space] -> H+ [cytosol] + D-Sorbitol [cytosol]. D sorbitol transport in via proton symport, encoded by WP_056849754.1. MetaNetX MNXR104291.
- H+ [extracellular space] + Sulfate [extracellular space] -> H+ [cytosol] + Sulfate [cytosol]. Sulfate transport in via proton symport, encoded by WP_056850919.1 or WP_056851977.1. Rhea 28574, 28575; MetaNetX MNXR104466.
- Sulfate [extracellular space] <-> Sulfate [periplasm]. Sulfate transport via diffusion (extracellular to periplasm), encoded by WP_056848413.1 or WP_056848981.1. Rhea 34983, 34984; MetaNetX MNXR104469.
- Succinate [periplasm] <-> Succinate [cytosol]. Succinate transport via diffusion in (periplasm), no gene assigned. MetaNetX MNXR104619.
- 2 H+ [periplasm] + Succinate [periplasm] -> 2 H+ [cytosol] + Succinate [cytosol]. Succinate transport via proton symport (2 H) (periplasm), encoded by WP_200926421.1. Rhea 29303, 29304; MetaNetX MNXR104620.
- H+ [extracellular space] + Succinate [extracellular space] -> H+ [cytosol] + Succinate [cytosol]. Succinate transport via proton symport, encoded by WP_056848718.1. MetaNetX MNXR104622.
- Thiocyanate [extracellular space] <-> Thiocyanate [periplasm]. Thiocyanate transport via diffusion (extracellular to periplasm), no gene assigned. MetaNetX MNXR104749.
- Thiocyanate [periplasm] <-> Thiocyanate [cytosol]. Thiocyanate transport via diffusion  periplasm to periplasm, spontaneous (no gene). MetaNetX MNXR104749.
- Thymidine [extracellular space] <-> Thymidine [periplasm]. Thymidine transport via diffusion (extracellular to periplasm), no gene assigned. MetaNetX MNXR104821.
- H+ [periplasm] + L-Threonine [cytosol] -> H+ [cytosol] + L-Threonine [periplasm]. L-threonine efflux transport via proton antiport (periplasm), encoded by WP_056850752.1. Rhea 28995, 28996; MetaNetX MNXR104851.
- Thymine [extracellular space] <-> Thymine [cytosol]. Thymine reversible transport via facilated diffusion, encoded by WP_200926312.1. MetaNetX MNXR104853.
- Tetradecanoate (n-C14:0) [extracellular space] -> Tetradecanoate (n-C14:0) [periplasm]. Tetradecanoate transport via facilitated irreversible diffusion (extracellular to periplasm), encoded by WP_056849504.1. MetaNetX MNXR99092.
- Uracil [extracellular space] <-> Uracil [cytosol]. Uracil transport via facilated diffusion, encoded by WP_200926312.1. Rhea 27318, 27319; MetaNetX MNXR105147.
- Urea [extracellular space] <-> Urea [cytosol]. Urea transport via facilitate diffusion, encoded by WP_235527329.1. Rhea 32799, 32800; MetaNetX MNXR146728.
- Vaccenic acid [extracellular space] -> Vaccenic acid [periplasm]. Vacenic acid  transport via  extracellular to periplasm, encoded by WP_056849504.1. MetaNetX MNXR105180.
- L-Valine [extracellular space] <-> L-Valine [periplasm]. L-valine transport via diffusion (extracellular to periplasm), encoded by WP_056848413.1 or WP_056848981.1. Rhea 29703, 29704; MetaNetX MNXR105190.
- D-Xylose [extracellular space] <-> D-Xylose [periplasm]. D-xylose transport via diffusion (extracellular to periplasm), no gene assigned. MetaNetX MNXR105270.
- Folate [extracellular space] -> Folate [cytosol]. Facilitated diffusion, no gene assigned. MetaNetX MNXR146809.
- L-Aspartate [extracellular space] + Sodium [extracellular space] -> L-Aspartate [cytosol] + Sodium [cytosol]. Major Facilitator(MFS) TCDB:2.A.18.6.3, encoded by WP_200926421.1. MetaNetX MNXR96086.
- Phosphoenolpyruvate [cytosol] + Maltose [extracellular space] -> Maltose 6'-phosphate [cytosol] + Pyruvate [cytosol]. Maltose transport via PEP:Pyr PTS, no gene assigned. MetaNetX MNXR188359.
- Phosphoenolpyruvate [cytosol] + D-Mannose [extracellular space] -> D-Mannose 6-phosphate [cytosol] + Pyruvate [cytosol]. D-mannose transport via PEP:Pyr PTS, no gene assigned. MetaNetX MNXR145538.